One subsystem of bin_169 (David-Lee86/min-com-choc), a genome-scale metabolic model of an organism or community that the file does not name: 3 reactions and 5 genes.

1. UDP-N-acetylmuramoyl-L-alanyl-D-glutamyl-meso-2,6-diaminopimelyl-D-alanyl-D-alanine:undecaprenyl-phosphate transferase
   UDP-N-acetyl-α-D-muramoyl-L-alanyl-γ-D-glutamyl-meso-2,6-diaminopimeloyl-D-alanyl-D-alanine + di-trans,octa-cis-undecaprenyl phosphate -> Und-PP-Mur2Ac-L-Ala-γ-D-Glu-DAP-D-Ala-D-Ala + UMP  (cytosol)
   Genes: (bin_169_contig72_132229_132435_+) or (bin_169_contig20_11602_12684_-) or (bin_169_contig47_65945_66802_-) or (bin_169_contig72_132426_132803_+)

2. UDP-N-acetyl-D-glucosamine:N-acetylmuramoyl-L-alanyl-D-glutamyl-meso-2,6-diaminopimelyl-D-alanyl-D-alanine-diphosphoundecaprenol 4-β-N-acetylglucosaminlytransferase
   Und-PP-Mur2Ac-L-Ala-γ-D-Glu-DAP-D-Ala-D-Ala + UDP-N-acetyl-α-D-glucosamine -> H+ + β-D-GlcNAc-(1→4)-Mur2Ac(oyl-L-Ala-γ-D-Glu-DAP-D-Ala-D-Ala)-PP-Und + UDP  (cytosol)
   Genes: bin_169_contig20_8014_9072_-

3. lipid II flippase
   β-D-GlcNAc-(1→4)-Mur2Ac(oyl-L-Ala-γ-D-Glu-DAP-D-Ala-D-Ala)-PP-Und [cytosol] + H+ [extracellular] -> β-D-GlcNAc-(1→4)-Mur2Ac(oyl-L-Ala-γ-D-Glu-DAP-D-Ala-D-Ala)-PP-Und [extracellular] + H+ [cytosol]

Genes: bin_169_contig20_8014_9072_-, bin_169_contig72_132229_132435_+, bin_169_contig20_11602_12684_-, bin_169_contig47_65945_66802_-, bin_169_contig72_132426_132803_+

Subsystem: peptidoglycan biosynthesis I (meso-diaminopimelate containing)